Cell wall biosynthesis in Escherichia coli KTE158
Subsystem of AGORA2 Escherichia coli KTE158, a genome-scale metabolic model of Escherichia coli KTE158, version 2.01. It holds 40 reactions and 38 genes.

1. R07384 (CDPEAS)
   CMP + 2 H+ + Plasmenylethanolamine ⇌ 1-Alkenyl-2-acylglycerol + CDP-ethanolamine(1-)  (cytosol)
   Genes: WP_000964122.1 or A31C_RS19475
   MetaNetX MNXR17268

2. Ethanolamine ammonia-lyase (ETHAAL), EC 4.3.1.7
   Ethanolamine → Acetaldehyde + Ammonium  (cytosol)
   Genes: (A31C_RS07185 or WP_000769961.1) or (WP_000372321.1 or A31C_RS07190) or (A31C_RS13870 or WP_000423742.1)
   Rhea 15316; KEGG R00749; MetaNetX MNXR97968

3. Ethanolamine phosphorylase (ETHAP), EC 4.99.1.-
   Ethanolamine + phosphate → (2-Aminoethyl)phosphonate + Hydrogen peroxide  (cytosol)
   Genes: A31C_RS02595
   MetaNetX MNXR15609

4. glucosamine-1-phosphate N-acetyltransferase (G1PACT), EC 2.3.1.157
   Acetyl-CoA + D-Glucosamine 1-phosphate → N-Acetyl-D-glucosamine 1-phosphate + CoA + H+  (cytosol)
   Genes: 1182731.3.4675_5_4.peg
   MetaNetX MNXR2417

5. glutamine synthetase (uaaAgld) (GLNSP1), EC 6.3.1.2
   ATP + Ammonium + Undecaprenyl-diphospho-N-acetylmuramoyl-(N-acetylglucosamine)-L-alanyl-D-glutamyl-L-lysyl-D-alanyl-D-alanine → ADP + H+ + phosphate + Undecaprenyl-diphospho-N-acetylmuramoyl-(N-acetylglucosamine)-L-alanyl-D-glutaminyl-L-lysyl-D-alanyl-D-alanine  (cytosol)
   Genes: A31C_RS22670
   MetaNetX MNXR83019

6. 3-hydroxybutyryl-CoA dehydrogenase (HBCD), EC 1.1.1.157
   3-hydroxyadipyl-CoA + NAD+ → 2 H+ + NADH + 3-Oxoadipyl-CoA  (cytosol)

7. Hexadecanoyl(palmitoyl)-glycerol-3-phosphate O-acyltransferase (HDG3PACT)
   Glycerol 3-phosphate + fa6coa,Iso-C16:0 CoA Isohexadecanoyl-CoA ⇌ 1-hexadecanoyl-sn-glycerol 3-phosphate + CoA  (cytosol)
   Genes: (WP_001272796.1 or A31C_RS21800) or (A31C_RS03980 and A31C_RS14075)
   MetaNetX MNXR80496

8. phosphoglucosamine mutase (PGAMT), EC 5.4.2.10
   D-Glucosamine 1-phosphate ⇌ D-Glucosamine 6-phosphate  (cytosol)
   Genes: 1182731.3.4089_3.peg
   MetaNetX MNXR4183

9. Stearoyl-glycerol-3-phosphate O-acyltransferase (SGAT)
   Glycerol 3-phosphate + Stearoyl-CoA (n-C18:0CoA) → 1-octadecanoyl-sn-glycerol 3-phosphate + CoA  (cytosol)
   Genes: (WP_001272796.1 or A31C_RS21800) or (A31C_RS14075 and A31C_RS03980)
   MetaNetX MNXR92341

10. Tetradecanoyl-CoA(myristoyl)-glycerol-3-phosphate O-acyltransferase (TDG3PACT)
   Glycerol 3-phosphate + Tetradecanoyl-CoA (n-C14:0CoA) ⇌ 1-tetradecanoyl-sn-glycerol 3-phosphate + CoA  (cytosol)
   Genes: (WP_001272796.1 or A31C_RS21800) or (A31C_RS03980 and A31C_RS14075)
   MetaNetX MNXR28660

11. dTDP-4-amino-4,6-dideoxy-D-glucose transaminase (TDPAGTA), EC 2.6.1.59
   dTDP-4-dehydro-6-deoxy-alpha-D-glucose(2-) + L-glutamate → 2-Oxoglutarate + dTDP-4-amino-4,6-dideoxy-D-galactose  (cytosol)
   Genes: A31C_RS00295
   MetaNetX MNXR76035

12. dTDP-4-amino-4,6-dideoxy-D-glucose acetyltransferase (TDPADGAT), EC 2.3.1.210
   Acetyl-CoA + dTDP-4-amino-4,6-dideoxy-D-galactose → CoA + dTDP-4-acetamido-4,6-dideoxy-D-galactose + H+  (cytosol)
   Genes: A31C_RS00300
   MetaNetX MNXR94268

13. DTDP-4-Dehydrorhamnose 3, 5-Epimerase (TDPDRE), EC 5.1.3.13
   dTDP-4-dehydro-6-deoxy-alpha-D-glucose(2-) → dTDP-4-dehydro-6-deoxy-L-mannose(2-)  (cytosol)
   MetaNetX MNXR74752

14. myristoyl-lipoteichoic acid synthesis (n=24), linked, N-acetylglucosamine substituted (TECA5S140), EC 2.7.8.-
   Myristoyllipoteichoic acid (n=24), linked, unsubstituted + 24 UDP-N-acetyl-alpha-D-glucosamine(2-) ⇌ 24 H+ + Myristoyllipoteichoic acid (n=24), linked, N-acetyl-D-glucosamine + 24 UDP  (cytosol)
   Genes: A31C_RS00330
   MetaNetX MNXR67455

15. palmitoyl-lipoteichoic acid synthesis (n=24), linked, N-acetylglucosamine substituted (TECA5S160), EC 2.7.8.-
   Palmitoyllipoteichoic acid (n=24), linked, unsubstituted + 24 UDP-N-acetyl-alpha-D-glucosamine(2-) ⇌ 24 H+ + Palmitoyllipoteichoic acid (n=24), linked, N-acetyl-D-glucosamine + 24 UDP  (cytosol)
   Genes: A31C_RS00330
   MetaNetX MNXR67454

16. stearoyl-lipoteichoic acid synthesis (n=24), linked, N-acetylglucosamine substituted (TECA5S180), EC 2.7.8.-
   Stearoyllipoteichoic acid (n=24), linked, unsubstituted + 24 UDP-N-acetyl-alpha-D-glucosamine(2-) ⇌ 24 H+ + Stearoyllipoteichoic acid (n=24), linked, N-acetyl-D-glucosamine + 24 UDP  (cytosol)
   Genes: A31C_RS00330
   MetaNetX MNXR67456

17. anteisopentadecanoyl-lipoteichoic acid synthesis (n=24), linked, N-acetylglucosamine substituted (TECA5SAI15), EC 2.7.8.-
   Anteisopentadecanoyllipoteichoic acid (n=24), linked, unsubstituted + 24 UDP-N-acetyl-alpha-D-glucosamine(2-) ⇌ Anteisopentadecanoyllipoteichoic acid (n=24), linked, N-acetyl-D-glucosamine + 24 H+ + 24 UDP  (cytosol)
   Genes: A31C_RS00330
   MetaNetX MNXR67461

18. anteisoheptadecanoyl-lipoteichoic acid synthesis (n=24), linked, N-acetylglucosamine substituted (TECA5SAI17), EC 2.7.8.-
   Anteisoheptadecanoyllipoteichoic acid (n=24), linked, unsubstituted + 24 UDP-N-acetyl-alpha-D-glucosamine(2-) ⇌ Anteisoheptadecanoyllipoteichoic acid (n=24), linked, N-acetyl-D-glucosamine + 24 H+ + 24 UDP  (cytosol)
   Genes: A31C_RS00330
   MetaNetX MNXR67458

19. isotetradecanoyl-lipoteichoic acid synthesis (n=24), linked, N-acetylglucosamine substituted (TECA5SI14), EC 2.7.8.-
   Isotetradecanoyllipoteichoic acid (n=24), linked, unsubstituted + 24 UDP-N-acetyl-alpha-D-glucosamine(2-) ⇌ 24 H+ + Isotetradecanoyllipoteichoic acid (n=24), linked, N-acetyl-D-glucosamine + 24 UDP  (cytosol)
   Genes: A31C_RS00330
   MetaNetX MNXR67459

20. isopentadecanoyl-lipoteichoic acid synthesis (n=24), linked, N-acetylglucosamine substituted (TECA5SI15), EC 2.7.8.-
   Isopentadecanoyllipoteichoic acid (n=24), linked, unsubstituted + 24 UDP-N-acetyl-alpha-D-glucosamine(2-) ⇌ 24 H+ + Isopentadecanoyllipoteichoic acid (n=24), linked, N-acetyl-D-glucosamine + 24 UDP  (cytosol)
   Genes: A31C_RS00330
   MetaNetX MNXR67460

21. isohexadecanoyl-lipoteichoic acid synthesis (n=24), linked, N-acetylglucosamine substituted (TECA5SI16), EC 2.7.8.-
   Isohexadecanoyllipoteichoic acid (n=24), linked, unsubstituted + 24 UDP-N-acetyl-alpha-D-glucosamine(2-) ⇌ 24 H+ + Isohexadecanoyllipoteichoic acid (n=24), linked, N-acetyl-D-glucosamine + 24 UDP  (cytosol)
   Genes: A31C_RS00330
   MetaNetX MNXR67462

22. isoheptadecanoyl-lipoteichoic acid synthesis (n=24), linked, N-acetylglucosamine substituted (TECA5SI17), EC 2.7.8.-
   Isoheptadecanoyllipoteichoic acid (n=24), linked, unsubstituted + 24 UDP-N-acetyl-alpha-D-glucosamine(2-) ⇌ 24 H+ + Isoheptadecanoyllipoteichoic acid (n=24), linked, N-acetyl-D-glucosamine + 24 UDP  (cytosol)
   Genes: A31C_RS00330
   MetaNetX MNXR67457

23. teichuronic acid n=45 unlinked GalNAc-GlcA repeated (TEICH45)
   45 UDP-N-acetyl-D-galactosamine(2-) + 45 UDP-D-glucuronate ⇌ 45 H+ + teichuronic acid (GlcA + GalNac, 45 repeating unit) + 45 UDP + 45 UMP  (cytosol)
   Genes: unknown gene and A31C_RS04490 and unknown genes
   MetaNetX MNXR67395

24. UDP-N-acetylenolpyruvoylglucosamine reductase (UAPGR), EC 1.1.1.158
   H+ + NADPH + UDP-N-acetyl-3-O-(1-carboxyvinyl)-D-glucosamine → NADP+ + UDP-N-acetylmuramate  (cytosol)
   Genes: A31C_RS22160 or WP_001016652.1
   MetaNetX MNXR55988

25. UDP-N-acetylmuramoyl-L-alanine synthetase (UAMAS), EC 6.3.2.8
   L-alanine + ATP + UDP-N-acetylmuramate → ADP + H+ + phosphate + UDP-N-acetylmuramoyl-L-alanine  (cytosol)
   Genes: A31C_RS19455 or (WP_000919226.1 or WP_001605581.1)
   MetaNetX MNXR55986

26. UDP-N-acetylmuramoyl-L-alanyl-D-glutamate synthetase (UAMAGS), EC 6.3.2.9
   ATP + D-Glutamate + UDP-N-acetylmuramoyl-L-alanine → ADP + H+ + phosphate + UDP-N-acetylmuramoyl-L-alanyl-D-glutamate  (cytosol)
   Genes: A31C_RS19470
   MetaNetX MNXR5205

27. UDP-N-acetylmuramoyl-L-alanyl-D-glutamate:L-lysine ligase (AMAGLL)
   ATP + L-lysine + UDP-N-acetylmuramoyl-L-alanyl-D-glutamate ⇌ ADP + H+ + phosphate + UDP-N-acetylmuramoyl-L-alanyl-alpha-D-glutamyl-L-lysine  (cytosol)
   Genes: A31C_RS04980 or WP_000192738.1

28. UDP-N-acetylmuramoyl-L-alanyl-D-glutamyl-meso-2,6-diaminopimelate synthetase (UAAGDS), EC 6.3.2.13
   meso-2,6-Diaminoheptanedioate + ATP + UDP-N-acetylmuramoyl-L-alanyl-D-glutamate → ADP + H+ + phosphate + UDP-N-acetylmuramoyl-L-alanyl-D-gamma-glutamyl-meso-2,6-diaminopimelate  (cytosol)
   Genes: A31C_RS19485
   MetaNetX MNXR5186

29. UDP-N-acetylmuramoyl-L-alanyl-D-glutamyl-meso-2,6-diaminopimeloyl-D-alanyl-D-alanine synthetase (UGMDDS), EC 6.3.2.15
   D-Alanyl-D-alanine + ATP + UDP-N-acetylmuramoyl-L-alanyl-D-gamma-glutamyl-meso-2,6-diaminopimelate → ADP + H+ + phosphate + UDP-N-acetylmuramoyl-L-alanyl-D-glutamyl-meso-2,6-diaminopimeloyl-D-alanyl-D-alanine  (cytosol)
   MetaNetX MNXR5251

30. phospho-N-acetylmuramoyl-pentapeptide-transferase (meso-2,6-diaminopimelate) (PAPPT3), EC 2.7.8.13
   Undecaprenyl phosphate + UDP-N-acetylmuramoyl-L-alanyl-D-glutamyl-meso-2,6-diaminopimeloyl-D-alanyl-D-alanine → Undecaprenyl-diphospho-N-acetylmuramoyl-L-alanyl-D-glutamyl-meso-2,6-diaminopimeloyl-D-alanyl-D-alanine + UMP  (cytosol)
   Genes: A31C_RS19475 or WP_000964122.1
   MetaNetX MNXR4101

31. UDP-N-acetylglucosamine-N-acetylmuramyl-(pentapeptide)pyrophosphoryl-undecaprenol N-acetylglucosamine transferase (UAGPT3), EC 2.4.1.227
   UDP-N-acetyl-alpha-D-glucosamine(2-) + Undecaprenyl-diphospho-N-acetylmuramoyl-L-alanyl-D-glutamyl-meso-2,6-diaminopimeloyl-D-alanyl-D-alanine → H+ + Undecaprenyl-diphospho-N-acetylmuramoyl-(N-acetylglucosamine)-L-ala-D-glu-meso-2,6-diaminopimeloyl-D-ala-D-ala + UDP  (cytosol)
   Genes: WP_000016559.1 or A31C_RS19460
   MetaNetX MNXR55985

32. glutamine synthetase (uaagmda) (GLNSP3), EC 6.3.1.2
   ATP + Ammonium + Undecaprenyl-diphospho-N-acetylmuramoyl-(N-acetylglucosamine)-L-ala-D-glu-meso-2,6-diaminopimeloyl-D-ala-D-ala → ADP + H+ + phosphate + Undecaprenyl-diphospho-N-acetylmuramoyl-(N-acetylglucosamine)-L-alanyl-D-glutaminyl-meso-2,6-diaminopimeloyl-D-alanyl-D-alanine  (cytosol)
   Genes: A31C_RS22670
   MetaNetX MNXR83021

33. Peptidoglycan subunit synthesis (PEPGLY)
   Peptidoglycan polymer (n-1 subunits) + H+ + Undecaprenyl-diphospho-N-acetylmuramoyl-(N-acetylglucosamine)-L-ala-D-glu-meso-2,6-diaminopimeloyl-D-ala-D-ala → Peptidoglycan polymer (n subunits) + CO2 + Undecaprenyl diphosphate  (cytosol)
   Genes: A31C_RS02485 or A31C_RS19175
   MetaNetX MNXR67415

34. undecaprenyl-diphosphatase (UDCPDP), EC 3.6.1.27
   H2O + Undecaprenyl diphosphate → H+ + phosphate + Undecaprenyl phosphate  (cytosol)
   Genes: WP_001309379.1 or WP_001305111.1 or A31C_RS03990
   MetaNetX MNXR55989

35. UDP-N-acetylglucosamine:undecaprenylphosphate N-acetylglucosamine -1-phosphate transferase (ACGAMT), EC 2.7.8.33
   UDP-N-acetyl-alpha-D-glucosamine(2-) + Undecaprenyl phosphate → UMP + Undecaprenyl diphospho N-acetyl-glucosamine  (cytosol)
   Genes: A31C_RS00330
   MetaNetX MNXR81467

36. phospho-N-acetylmuramoyl-pentapeptide-transferase (gamma-glutamate) (PAPPT2), EC 2.7.8.13
   UDP-N-acetylmuramoyl-L-alanyl-gamma-D-glutamyl-L-lysyl-D-alanyl-D-alanine + Undecaprenyl phosphate → Undecaprenyl-diphospho-N-acetylmuramoyl-L-alanyl-gamma-D-glutamyl-L-lysyl-D-alanyl-D-alanine + UMP  (cytosol)
   Genes: A31C_RS19475 or WP_000964122.1
   MetaNetX MNXR55822

37. UDP-N-acetylglucosamine-N-acetylmuramyl-(pentapeptide)pyrophosphoryl-undecaprenol N-acetylglucosamine transferase (UAGPT2), EC 2.4.1.227
   Undecaprenyl-diphospho-N-acetylmuramoyl-L-alanyl-gamma-D-glutamyl-L-lysyl-D-alanyl-D-alanine + UDP-N-acetyl-alpha-D-glucosamine(2-) → H+ + Undecaprenyl-diphospho-N-acetylmuramoyl-(N-acetylglucosamine)-L-alanyl-gamma-D-glutamyl-L-lysyl-D-alanyl-D-alanine + UDP  (cytosol)
   Genes: WP_000016559.1 or A31C_RS19460
   MetaNetX MNXR55984

38. glutamine synthetase (uaaGgla) (GLNSP2), EC 6.3.1.2
   ATP + Ammonium + Undecaprenyl-diphospho-N-acetylmuramoyl-(N-acetylglucosamine)-L-alanyl-gamma-D-glutamyl-L-lysyl-D-alanyl-D-alanine → ADP + H+ + phosphate + Undecaprenyl-diphospho-N-acetylmuramoyl-(N-acetylglucosamine)-L-alanyl-D-isoglutaminyl-L-lysyl-D-alanyl-D-alanine  (cytosol)
   Genes: A31C_RS22670
   MetaNetX MNXR83020

39. Undecaprenyl diphosphate synthase (UDCPDPS), EC 2.5.1.31
   Farnesyl diphosphate + 8 Isopentenyl diphosphate → 8 Diphosphate + Undecaprenyl diphosphate  (cytosol)
   Genes: A31C_RS19060
   MetaNetX MNXR55990

40. URFGTT, EC 2.1.1.-
   2-Octaprenyl-6-methoxy-1,4-benzoquinone + S-Adenosyl-L-methionine → 2-Octaprenyl-3-methyl-6-methoxy-1,4-benzoquinone + S-Adenosyl-L-homocysteine + H+  (cytosol)
   Genes: 1182731.3.4767_13.peg
   MetaNetX MNXR56039